# Tryptophan metabolism - Campylobacter jejuni subsp. jejuni 00-2544
KEGG pathway cjen00380
Organism: Campylobacter jejuni subsp. jejuni 00-2544 (Prokaryotes > Bacteria > Campylobacterota > Campylobacter)
Genes are placed on KEGG's reference pathway by orthology. The organism may not use every step.
Class: Metabolism > Amino acid metabolism

Reactions:
- 3-Hydroxyanthranilate => Cinnavalininate. 2 3-Hydroxyanthranilate + 4 Oxygen <=> Cinnavalininate + 2 Superoxide + 2 Hydrogen peroxide + 2 H+ (R02670, EC 1.11.1.6). Catalysed by catalase: N755_01418.
- 3-Indoleacetonitrile => Indole-3-acetate. 3-Indoleacetonitrile + 2 H2O <=> Indole-3-acetate + Ammonia (R03093, EC 3.5.5.1). Catalysed by nitrilase: N755_01062.
